tRNA metabolism in Saccharomyces cerevisiae S288C
Subsystem of The Consensus Genome-Scale Metabolic Model of Yeast (hongzhonglu/digital_cell_course), a genome-scale metabolic model of Saccharomyces cerevisiae S288C. It holds 29 reactions and 29 genes.

- ATP + L-asparagine + tRNA(Asn) -> AMP + Asn-tRNA(Asn) + diphosphate in the cytoplasm. Asparaginyl-tRNA synthetase (EC 6.1.1.22), encoded by DED81 [YHR019C]. PMID 9605503.
- ATP + L-aspartate + tRNA(Asp) -> AMP + Asp-tRNA(Asp) + diphosphate in the cytoplasm. Aspartyl-tRNA synthetase (EC 6.1.1.12), encoded by DPS1 [YLL018C]. PMID 3902099.
- ATP + L-aspartate + tRNA(Asp) -> AMP + Asp-tRNA(Asp) + diphosphate in the mitochondrion. Aspartyl-tRNA synthetase (EC 6.1.1.12), encoded by MSD1 [YPL104W]. PMID 2668951.
- ATP + L-cysteine + tRNA(Cys) -> AMP + Cys-tRNA(Cys) + diphosphate in the cytoplasm. cysteinyl-tRNA synthetase (EC 6.1.1.16), encoded by CRS1 [YNL247W]. PMID 9523015.
- ATP + L-glutamine + tRNA(Gln) -> AMP + diphosphate + Gln-tRNA(Gln) in the cytoplasm. glutaminyl-tRNA synthetase (EC 6.1.1.18), encoded by GLN4 [YOR168W]. PMID 2991203.
- ATP + L-glutamate + tRNA(Glu) -> AMP + diphosphate + Glu-tRNA(Glu) in the cytoplasm. glutamyl-tRNA synthetase (EC 6.1.1.17), encoded by GUS1 [YGL245W].
- ATP + L-glutamate + tRNA(Glu) -> AMP + diphosphate + Glu-tRNA(Glu) in the mitochondrion. glutamyl-tRNA synthetase (EC 6.1.1.17), encoded by MSE1 [YOL033W]. PMID 7607232.
- ATP + L-histidine + tRNA(His) -> AMP + diphosphate + His-tRNA(His) in the cytoplasm. histidyl-tRNA synthetase (EC 6.1.1.21), encoded by HTS1 [YPR033C]. PMID 1459448.
- ATP + L-histidine + tRNA(His) -> AMP + diphosphate + His-tRNA(His) in the mitochondrion. histidyl-tRNA synthetase (EC 6.1.1.21), encoded by HTS1 [YPR033C]. PMID 1459448.
- ATP + L-isoleucine + tRNA(Ile) -> AMP + diphosphate + Ile-tRNA(Ile) in the cytoplasm. isoleucyl-tRNA synthetase (EC 6.1.1.5), encoded by ILS1 [YBL076C]. PMID 7619074.
- ATP + L-leucine + tRNA(Leu) -> AMP + diphosphate + Leu-tRNA(Leu) in the cytoplasm. leucyl-tRNA synthetase (EC 6.1.1.4), encoded by CDC60 [YPL160W]. PMID 9742237.
- ATP + L-lysine + tRNA(Lys) -> AMP + diphosphate + Lys-tRNA(Lys) in the cytoplasm. lysyl-tRNA synthetase (EC 6.1.1.6), encoded by KRS1 [YDR037W]. PMID 2903861.
- ATP + L-lysine + tRNA(Lys) -> AMP + diphosphate + Lys-tRNA(Lys) in the mitochondrion. lysyl-tRNA synthetase (EC 6.1.1.6), encoded by MSK1 [YNL073W]. PMID 2016746.
- ATP + L-methionine + tRNA(Met) -> AMP + diphosphate + Met-tRNA(Met) in the cytoplasm. methionyl-tRNA synthetase (EC 6.1.1.10), encoded by MES1 [YGR264C]. PMID 6304034.
- ATP + L-methionine + tRNA(Met) -> AMP + diphosphate + Met-tRNA(Met) in the mitochondrion. methionyl-tRNA synthetase (EC 6.1.1.10), encoded by MSM1 [YGR171C]. PMID 2645139.
- ATP + L-phenylalanine + tRNA(Phe) -> AMP + diphosphate + Phe-tRNA(Phe) in the cytoplasm. phenylalanyl-tRNA synthetase (EC 6.1.1.20), encoded by FRS2 [YFL022C] and FRS1 [YLR060W]. PMID 3049607.
- ATP + L-proline + tRNA(Pro) -> AMP + diphosphate + Pro-tRNA(Pro) in the cytoplasm. prolyl-tRNA synthetase (EC 6.1.1.15), encoded by YHR020W. model.S(601,719) curated (PR #222)
- ATP + L-serine + tRNA(Ser) -> AMP + diphosphate + Ser-tRNA(Ser) in the cytoplasm. seryl-tRNA synthetase (EC 6.1.1.11), encoded by SES1 [YDR023W] or DIA4 [YHR011W]. PMID 3031581.
- ATP + L-threonine + tRNA(Thr) -> AMP + diphosphate + Thr-tRNA(Thr) in the cytoplasm. threonyl-tRNA synthetase (EC 6.1.1.3), encoded by THS1 [YIL078W]. PMID 2995918.
- ATP + L-tryptophan + tRNA(Trp) -> AMP + diphosphate + Trp-tRNA(Trp) in the cytoplasm. tryptophanyl-tRNA synthetase (EC 6.1.1.2), encoded by WRS1 [YOL097C]. PMID 9046085.
- ATP + L-valine + tRNA(Val) -> AMP + diphosphate + Val-tRNA(Val) in the cytoplasm. valyl-tRNA synthetase (EC 6.1.1.9), encoded by VAS1 [YGR094W]. PMID 3294828.
- ATP + L-valine + tRNA(Val) -> AMP + diphosphate + Val-tRNA(Val) in the mitochondrion. valyl-tRNA synthetase (EC 6.1.1.9), encoded by VAS1 [YGR094W]. PMID 3294828.
- H2O + Glycyl-tRNA(Ala) <-> H+ + L-glycine + tRNA(Ala) in the cytoplasm. D-aminoacyl-tRNA deacylase (DTD) (EC 3.1.1.96) (D-tyrosyl-tRNA(Tyr) deacylase) (Gly-tRNA(Ala) deacylase) (EC 3.1.1.-), encoded by DTD1 [YDL219W]. added after new annotation (PR #142) | model.S(601,3584) curated (PR #222)
- ATP + L-glycine + tRNA(Gly) -> AMP + diphosphate + Gly-tRNA(Gly) in the cytoplasm. glycyl-tRNA synthetase (EC 6.1.1.14), encoded by GRS1 [YBR121C] or GRS2 [YPR081C]. PMID 10874035.
- ATP + L-alanine + tRNA(Ala) -> Ala-tRNA(Ala) + AMP + diphosphate in the cytoplasm. alanyl-tRNA synthetase (EC 6.1.1.7), encoded by ALA1 [YOR335C]. PMID 7761427.
- H2O + D-tyrosyl-tRNA(Tyr) <-> H+ + tRNA(Tyr) + D-tyrosine in the cytoplasm. D-aminoacyl-tRNA deacylase (DTD) (EC 3.1.1.96) (D-tyrosyl-tRNA(Tyr) deacylase) (Gly-tRNA(Ala) deacylase) (EC 3.1.1.-), encoded by DTD1 [YDL219W]. added after new annotation (PR #142)
- ATP + L-tyrosine + tRNA(Tyr) -> AMP + diphosphate + Tyr-tRNA(Tyr) in the cytoplasm. tyrosyl-tRNA synthetase (EC 6.1.1.1), encoded by TYS1 [YGR185C]. PMID 8509419.
- ATP + L-arginine + tRNA(Arg) -> AMP + Arg-tRNA(Arg) + diphosphate in the cytoplasm. arginyl-tRNA synthetase (EC 6.1.1.19), encoded by YDR341C.
- Arg-tRNA(Arg) + generic protein <-> H+ + tRNA(Arg) + L-Arginyl-protein in the cytoplasm. L-arginyl-tRNA(Arg):protein arginyltransferase (EC 2.3.2.8), encoded by ATE1 [YGL017W]. added after new annotation (PR #142)